Cardiolipin Biosynthesis CL(16:0/a-17:0/i-22:0/25:0) (SMP0208501)

Organism: Homo sapiens
Category: Metabolite Pathway / Metabolic

Summary
Cardiolipin (CL) is an important component of the inner mitochondrial membrane where it constitutes about 20% of the total lipid composition. It is essential for the optimal function of numerous enzymes that are involved in mitochondrial energy metabolism (Wikipedia). Cardiolipin biosynthesis occurs mainly in the mitochondria, but there also exists an alternative synthesis route for CDP-diacylglycerol that takes place in the endoplasmic reticulum. This second route may supplement this pathway. All membrane-localized enzymes are coloured dark green in the image. First, dihydroxyacetone phosphate (or glycerone phosphate) from glycolysis is used by the cytosolic enzyme glycerol-3-phosphate dehydrogenase [NAD(+)] to synthesize sn-glycerol 3-phosphate. Second, the mitochondrial outer membrane enzyme glycerol-3-phosphate acyltransferase esterifies an acyl-group to the sn-1 position of sn-glycerol 3-phosphate to form 1-acyl-sn-glycerol 3-phosphate (lysophosphatidic acid or LPA). Third, the enzyme 1-acyl-sn-glycerol-3-phosphate acyltransferase converts LPA into phosphatidic acid (PA or 1,2-diacyl-sn-glycerol 3-phosphate) by esterifying an acyl-group to the sn-2 position of the glycerol backbone. PA is then transferred to the inner mitochondrial membrane to continue cardiolipin synthesis. Fourth, magnesium-dependent phosphatidate cytidylyltransferase catalyzes the conversion of PA into CDP-diacylglycerol. Fifth, CDP-diacylglycerol--glycerol-3-phosphate 3-phosphatidyltransferase synthesizes phosphatidylglycerophosphate (PGP). Sixth, phosphatidylglycerophosphatase and protein-tyrosine phosphatase dephosphorylates PGP to form phosphatidylglycerol (PG). Last, cardiolipin synthase catalyzes the synthesis of cardiolipin by transferring a phosphatidyl group from a second CDP-diacylglycerol to PG. It requires a divalent metal cation cofactor.

References
PMID 16678169, PMID 21173190, PMID 22409430, PMID 16460752, PMID 24549054, PMID 7772607, PMID 14702039, PMID 17974005